MetaCyc:L-lysine biosynthesis VI in an organism or community that the file does not name
Subsystem of Model Exported from COBRA Toolbox (emilpaulitz/PCM), a genome-scale metabolic model of an organism or community that the file does not name. It holds 14 reactions and 9 genes.

reaction | equation | compartment | EC | gene rule | PMID
R00480_EXP_1: ATP:L-aspartate 4-phosphotransferase | Adenosine 5-triphosphate + Aspartate + 69.2801 prot_G00251 → Adenosine 5-diphosphate + Aspartyl-4-phosphate | chloroplast | 2.7.2.4 | ATBay_0_1G38120 | -
R02291_REV: L-Aspartate-4-semialdehyde:NADP+ oxidoreductase (phosphorylating) (reversible) | NADPH + H+, proton + Aspartyl-4-phosphate + 0.447825 prot_standard → NADP+ + Orthophosphate + Aspartate 4-semialdehyde | chloroplast | 1.2.1.11 | - | -
DHDPS_h: Tetrahydrodipicolinate synthase | Pyruvate + Aspartate 4-semialdehyde + 0.020126 prot_G00574 → H2O, water + H+, proton + (2S,4S)-4-Hydroxy-2,3,4,5-tetrahydrodipicolinate | chloroplast | 4.3.3.7 | ATBay_0_2G44730 | -
DAPAT_h: DAP aminotransferase | H2O, water + Glutamate + H+, proton + 2,3,4,5-Tetrahydrodipicolinate + 0.614898 prot_G01211 → alpha-Ketoglutarate, 2-Oxoglutarate + Diaminopimelate | chloroplast | 2.6.1.83 | ATBay_0_4G40700 | -
R07613: LL-2,6-diaminoheptanedioate:2-oxoglutarate aminotransferase | alpha-Ketoglutarate, 2-Oxoglutarate + Diaminopimelate + 0.614898 prot_G01211 → H2O, water + Glutamate + H+, proton + 2,3,4,5-Tetrahydrodipicolinate | chloroplast | 2.6.1.83 | ATBay_0_4G40700 | -
R07613_REV: LL-2,6-diaminoheptanedioate:2-oxoglutarate aminotransferase (reversible) | H2O, water + Glutamate + H+, proton + 2,3,4,5-Tetrahydrodipicolinate + 0.614898 prot_G01211 → alpha-Ketoglutarate, 2-Oxoglutarate + Diaminopimelate | chloroplast | 2.6.1.83 | ATBay_0_4G40700 | -
R02735: LL-2,6-Diaminoheptanedioate 2-epimerase | Diaminopimelate + 0.0704905 prot_G00697 → meso-Diaminopimelate | chloroplast | 5.1.1.7 | ATBay_0_3G49460 | -
DAPDC_h_EXP_1: DAP decarboxylase | H+, proton + meso-Diaminopimelate + 0.794249 prot_G00770 → CO2, carbon dioxide + Lysine | chloroplast | 4.1.1.20 | ATBay_0_3G23510 | -
DAPDC_h_EXP_2: DAP decarboxylase | H+, proton + meso-Diaminopimelate + 0.804402 prot_G01327 → CO2, carbon dioxide + Lysine | chloroplast | 4.1.1.20 | ATBay_0_5G20050 | -
R02735_REV: LL-2,6-Diaminoheptanedioate 2-epimerase (reversible) | meso-Diaminopimelate + 0.0704905 prot_G00697 → Diaminopimelate | chloroplast | 5.1.1.7 | ATBay_0_3G49460 | -
R02291: L-Aspartate-4-semialdehyde:NADP+ oxidoreductase (phosphorylating) | NADP+ + Orthophosphate + Aspartate 4-semialdehyde + 0.447825 prot_standard → NADPH + H+, proton + Aspartyl-4-phosphate | chloroplast | 1.2.1.11 | - | -
R00480_EXP_2: ATP:L-aspartate 4-phosphotransferase | Adenosine 5-triphosphate + Aspartate + 42.631 prot_G00773 → Adenosine 5-diphosphate + Aspartyl-4-phosphate | chloroplast | 2.7.2.4 | ATBay_0_3G11100 | -
R00480_EXP_3: ATP:L-aspartate 4-phosphotransferase | Adenosine 5-triphosphate + Aspartate + 69.7948 prot_G01025 → Adenosine 5-diphosphate + Aspartyl-4-phosphate | chloroplast | 2.7.2.4 | ATBay_0_4G26840 | -
R00480_EXP_4: ATP:L-aspartate 4-phosphotransferase | Adenosine 5-triphosphate + Aspartate + 43.3834 prot_G01534 → Adenosine 5-diphosphate + Aspartyl-4-phosphate | chloroplast | 2.7.2.4 | ATBay_0_5G21080 | -